Pathway: Biosynthesis of secondary metabolites - Salmonella bongori N268-08 (part 2 of 3)
KEGG pathway sbz01110
Organism: Salmonella bongori N268-08 (Prokaryotes > Bacteria > Enterobacteria > Salmonella)
Projected from a reference pathway through KEGG orthologs, so not all of it need apply to this organism.

[Threonine biosynthesis, aspartate => homoserine => threonine (module M00018, complete in this genome)]
Step 3: L-Aspartate 4-semialdehyde <=> L-Homoserine. L-Homoserine + NAD+ <=> L-Aspartate 4-semialdehyde + NADH + H+ (R01773, EC 1.1.1.3). Catalysed by bifunctional aspartokinase / homoserine dehydrogenase 1: A464_2; bifunctional aspartokinase / homoserine dehydrogenase 2: A464_4131. Alternatively: L-Homoserine + NADP+ <=> L-Aspartate 4-semialdehyde + NADPH + H+ (R01775, EC 1.1.1.3). Catalysed by bifunctional aspartokinase / homoserine dehydrogenase 1: A464_2; bifunctional aspartokinase / homoserine dehydrogenase 2: A464_4131.
Step 4: L-Homoserine <=> O-Phospho-L-homoserine. ATP + L-Homoserine <=> ADP + O-Phospho-L-homoserine (R01771, EC 2.7.1.39). Catalysed by homoserine kinase: A464_3.
Step 5: O-Phospho-L-homoserine <=> L-Threonine. O-Phospho-L-homoserine + H2O <=> L-Threonine + Orthophosphate (R01466, EC 4.2.3.1). Catalysed by threonine synthase: A464_4.

[Trehalose biosynthesis, D-glucose-1P => trehalose (module M00565, complete in this genome)]
Step 1: D-Glucose 1-phosphate <=> ADP-glucose. ATP + D-Glucose 1-phosphate <=> Diphosphate + ADP-glucose (R00948, EC 2.7.7.27). Catalysed by glucose-1-phosphate adenylyltransferase: A464_3604.
Step 2: ADP-glucose <=> Amylose. ADP-glucose + Amylose <=> ADP + Amylose (R02421, EC 2.4.1.21). Catalysed by starch synthase: A464_3603.
Step 3: Amylose <=> Starch (R02110, EC 2.4.1.18). Catalysed by 1,4-alpha-glucan branching enzyme: A464_3606.
Step 4: Starch <=> Maltodextrin. Starch + n H2O <=> (n+1) Maltodextrin (R11261, EC 3.2.1.68). Catalysed by isoamylase: A464_1576.
Step 5: Maltodextrin <=> 1-alpha-D-[(1->4)-alpha-D-Glucosyl](n-1)-alpha-D-glucopyranoside (R01824, EC 5.4.99.15). Catalysed by (1->4)-alpha-D-glucan 1-alpha-D-glucosylmutase: A464_1577.
Step 6: 1-alpha-D-[(1->4)-alpha-D-Glucosyl](n-1)-alpha-D-glucopyranoside <=> alpha,alpha-Trehalose. 1-alpha-D-[(1->4)-alpha-D-Glucosyl](n-1)-alpha-D-glucopyranoside + H2O <=> alpha,alpha-Trehalose + Maltodextrin (R11256, EC 3.2.1.141). Catalysed by maltooligosyltrehalose trehalohydrolase: A464_1578.

[Leucine biosynthesis, 2-oxoisovalerate => 2-oxoisocaproate (module M00432, complete in this genome)]
Step 1: 3-Methyl-2-oxobutanoic acid + Acetyl-CoA <=> alpha-Isopropylmalate. alpha-Isopropylmalate + CoA <=> Acetyl-CoA + 3-Methyl-2-oxobutanoic acid + H2O (R01213, EC 2.3.3.13). Catalysed by 2-isopropylmalate synthase: A464_107.
Step 2: alpha-Isopropylmalate <=> (2R,3S)-3-Isopropylmalate. alpha-Isopropylmalate <=> 2-Isopropylmaleate + H2O (R03968, EC 4.2.1.33). Catalysed by 3-isopropylmalate/(R)-2-methylmalate dehydratase large subunit: A464_105; 3-isopropylmalate/(R)-2-methylmalate dehydratase small subunit: A464_104. Then: (2R,3S)-3-Isopropylmalate <=> 2-Isopropylmaleate + H2O (R04001, EC 4.2.1.33). Catalysed by 3-isopropylmalate/(R)-2-methylmalate dehydratase large subunit: A464_105; 3-isopropylmalate/(R)-2-methylmalate dehydratase small subunit: A464_104.
Step 3: (2R,3S)-3-Isopropylmalate => 4-Methyl-2-oxopentanoate. (2R,3S)-3-Isopropylmalate + NAD+ <=> (2S)-2-Isopropyl-3-oxosuccinate + NADH + H+ (R04426, EC 1.1.1.85). Catalysed by 3-isopropylmalate dehydrogenase: A464_106. Then: 4-Methyl-2-oxopentanoate + CO2 <=> (2S)-2-Isopropyl-3-oxosuccinate (R01652). Non-enzymatic.

[Phenylalanine biosynthesis, chorismate => phenylpyruvate => phenylalanine (module M00024, complete in this genome)]
Step 1: Chorismate <=> Prephenate (R01715, EC 5.4.99.5). Catalysed by chorismate mutase: A464_1209; chorismate mutase / prephenate dehydratase: A464_2721; chorismate mutase / prephenate dehydrogenase: A464_2723.
Step 2: Prephenate <=> Phenylpyruvate. Prephenate <=> Phenylpyruvate + H2O + CO2 (R01373, EC 4.2.1.51, 4.2.1.91). Catalysed by cyclohexadienyl dehydratase: A464_2147; chorismate mutase / prephenate dehydratase: A464_2721.
Step 3: Phenylpyruvate <=> L-Phenylalanine. L-Phenylalanine + 2-Oxoglutarate <=> Phenylpyruvate + L-Glutamate (R00694, EC 2.6.1.1, 2.6.1.57, 2.6.1.9). Catalysed by aspartate aminotransferase: A464_926; histidinol-phosphate aminotransferase: A464_2201; aromatic-amino-acid transaminase: A464_4240.

[Cysteine biosynthesis, serine => cysteine (module M00021, complete in this genome)]
Step 1: L-Serine <=> O-Acetyl-L-serine. L-Serine + Acetyl-CoA <=> O-Acetyl-L-serine + CoA (R00586, EC 2.3.1.30). Catalysed by serine O-acetyltransferase: A464_3775.
Step 2: O-Acetyl-L-serine + Hydrogen sulfide <=> L-Cysteine. O-Acetyl-L-serine + Hydrogen sulfide <=> L-Cysteine + Acetate (R00897, EC 2.5.1.47). Catalysed by cysteine synthase: A464_2557, A464_411.

[C10-C20 isoprenoid biosynthesis, bacteria (module M00364, complete in this genome)]
Step 1: Dimethylallyl diphosphate + Isopentenyl diphosphate <=> Geranyl diphosphate. Dimethylallyl diphosphate + Isopentenyl diphosphate <=> Diphosphate + Geranyl diphosphate (R01658, EC 2.5.1.1). Catalysed by farnesyl diphosphate synthase: A464_382.
Step 2: Geranyl diphosphate + Isopentenyl diphosphate <=> trans,trans-Farnesyl diphosphate. Geranyl diphosphate + Isopentenyl diphosphate <=> Diphosphate + trans,trans-Farnesyl diphosphate (R02003, EC 2.5.1.10). Catalysed by farnesyl diphosphate synthase: A464_382.
Step 3: trans,trans-Farnesyl diphosphate + Isopentenyl diphosphate <=> Geranylgeranyl diphosphate. Reaction R02061. No gene is listed for this step.

[Lysine biosynthesis, DAP aminotransferase pathway, aspartate => lysine (module M00527, partly present)]
Step 1: L-Aspartate <=> 4-Phospho-L-aspartate. Reaction R00480 (A464_4207, A464_2, A464_4131), as in step 1 of module M00018.
Step 2: 4-Phospho-L-aspartate <=> L-Aspartate 4-semialdehyde. Reaction R02291 (A464_3607), as in step 2 of module M00018.
Step 3: L-Aspartate 4-semialdehyde <=> (2S,4S)-4-Hydroxy-2,3,4,5-tetrahydrodipicolinate. L-Aspartate 4-semialdehyde + Pyruvate <=> (2S,4S)-4-Hydroxy-2,3,4,5-tetrahydrodipicolinate + H2O (R10147, EC 4.3.3.7). Catalysed by 4-hydroxy-tetrahydrodipicolinate synthase: A464_2602.
Step 4: (2S,4S)-4-Hydroxy-2,3,4,5-tetrahydrodipicolinate <=> 2,3,4,5-Tetrahydrodipicolinate. 2,3,4,5-Tetrahydrodipicolinate + NAD+ + H2O <=> (2S,4S)-4-Hydroxy-2,3,4,5-tetrahydrodipicolinate + NADH + H+ (R04198, EC 1.17.1.8). Catalysed by 4-hydroxy-tetrahydrodipicolinate reductase: A464_50. Alternatively: 2,3,4,5-Tetrahydrodipicolinate + NADP+ + H2O <=> (2S,4S)-4-Hydroxy-2,3,4,5-tetrahydrodipicolinate + NADPH + H+ (R04199, EC 1.17.1.8). Catalysed by 4-hydroxy-tetrahydrodipicolinate reductase: A464_50.
Step 5: 2,3,4,5-Tetrahydrodipicolinate <=> LL-2,6-Diaminoheptanedioate. Reaction R07613. No gene is listed for this step.
Step 6: LL-2,6-Diaminoheptanedioate <=> meso-2,6-Diaminoheptanedioate (R02735, EC 5.1.1.7). Catalysed by diaminopimelate epimerase: A464_4000.
Step 7: meso-2,6-Diaminoheptanedioate <=> L-Lysine. meso-2,6-Diaminoheptanedioate <=> L-Lysine + CO2 (R00451, EC 4.1.1.20). Catalysed by diaminopimelate decarboxylase: A464_3031.

[Ornithine-ammonia cycle (module M00978, partly present)]
Step 1: Ammonia <=> L-Glutamine. ATP + L-Glutamate + Ammonia <=> ADP + Orthophosphate + L-Glutamine (R00253, EC 6.3.1.2). Catalysed by glutamine synthetase: A464_4055.
Step 2: L-Glutamine <=> Carbamoyl phosphate. 2 ATP + L-Glutamine + HCO3- + H2O <=> 2 ADP + Orthophosphate + L-Glutamate + Carbamoyl phosphate (R00575, EC 6.3.5.5). Catalysed by carbamoyl-phosphate synthase large subunit: A464_55; carbamoyl-phosphate synthase small subunit: A464_54.
Step 3: Carbamoyl phosphate <=> L-Citrulline. Carbamoyl phosphate + L-Ornithine <=> Orthophosphate + L-Citrulline (R01398, EC 2.1.3.3). Catalysed by ornithine carbamoyltransferase: A464_4454, A464_4458.
Step 4: L-Citrulline <=> N-(L-Arginino)succinate. ATP + L-Citrulline + L-Aspartate <=> AMP + Diphosphate + N-(L-Arginino)succinate (R01954, EC 6.3.4.5). Catalysed by argininosuccinate synthase: A464_3371.
Step 5: N-(L-Arginino)succinate <=> L-Arginine. N-(L-Arginino)succinate <=> Fumarate + L-Arginine (R01086, EC 4.3.2.1). Catalysed by argininosuccinate lyase: A464_4151.
Step 6: L-Arginine <=> CO2 + Ammonia. Reaction R13308. No gene is listed for this step.

[Pantothenate biosynthesis, valine/L-aspartate => pantothenate (module M00119, partly present)]
Step 1: L-Valine <=> 3-Methyl-2-oxobutanoic acid. Reaction R01214 (A464_3962), as in step 5 of module M00019.
Step 2: 3-Methyl-2-oxobutanoic acid <=> 2-Dehydropantoate. Reaction R01226. No gene is listed for this step.
Step 3: 2-Dehydropantoate <=> (R)-Pantoate. (R)-Pantoate + NADP+ <=> 2-Dehydropantoate + NADPH + H+ (R02472, EC 1.1.1.169). Catalysed by 2-dehydropantoate 2-reductase: A464_386.
Step 4: New starting compound: L-Aspartate <=> beta-Alanine. L-Aspartate <=> beta-Alanine + CO2 (R00489, EC 4.1.1.11). Catalysed by aspartate 1-decarboxylase: A464_177.
Step 5: (R)-Pantoate + beta-Alanine <=> Pantothenate. ATP + (R)-Pantoate + beta-Alanine <=> AMP + Diphosphate + Pantothenate (R02473, EC 6.3.2.1). Catalysed by pantoate--beta-alanine ligase: A464_179.

[dTDP-L-Rha biosynthesis, Glc-1P => dTDP-L-Rha (module M00793, partly present)]
Step 1: D-Glucose 1-phosphate <=> dTDP-glucose. dTTP + D-Glucose 1-phosphate <=> Diphosphate + dTDP-glucose (R02328, EC 2.7.7.24). Catalysed by glucose-1-phosphate thymidylyltransferase: A464_3983.
Step 2: dTDP-glucose <=> dTDP-4-oxo-6-deoxy-D-glucose. dTDP-glucose <=> dTDP-4-oxo-6-deoxy-D-glucose + H2O (R06513, EC 4.2.1.46). Catalysed by dTDP-glucose 4,6-dehydratase: A464_3982.
Step 3: dTDP-4-oxo-6-deoxy-D-glucose <=> dTDP-4-dehydro-beta-L-rhamnose. Reaction R06514. No gene is listed for this step.
Step 4: dTDP-4-dehydro-beta-L-rhamnose <=> dTDP-L-rhamnose. Reaction R02777. No gene is listed for this step.

[Further reactions]
  3-Oxo-OPC8-CoA <=> OPC6-CoA. OPC6-CoA + Acetyl-CoA <=> CoA + 3-Oxo-OPC8-CoA (R07891, EC 2.3.1.16). Catalysed by acetyl-CoA acyltransferase: A464_2502, A464_4036.
  3-Oxo-OPC6-CoA <=> OPC4-CoA. OPC4-CoA + Acetyl-CoA <=> CoA + 3-Oxo-OPC6-CoA (R07895, EC 2.3.1.16). Catalysed by acetyl-CoA acyltransferase: A464_2502, A464_4036.
  3-Oxo-OPC4-CoA <=> (+)-7-Isojasmonic acid CoA. (+)-7-Isojasmonic acid CoA + Acetyl-CoA <=> CoA + 3-Oxo-OPC4-CoA (R07899, EC 2.3.1.16). Catalysed by acetyl-CoA acyltransferase: A464_2502, A464_4036.
  Acetyl-CoA <=> Acetoacetyl-CoA. 2 Acetyl-CoA <=> CoA + Acetoacetyl-CoA (R00238, EC 2.3.1.16, 2.3.1.9). Catalysed by acetyl-CoA C-acetyltransferase: A464_3037; acetyl-CoA acyltransferase: A464_2502, A464_4036.
  trans-Anhydromevalonate 5-phosphate <=> Isopentenyl phosphate. trans-Anhydromevalonate 5-phosphate <=> Isopentenyl phosphate + CO2 (R12895, EC 4.1.1.126). Catalysed by flavin prenyltransferase: A464_2473, A464_2939.
  2-Phosphoglycolate <=> Glycolate. 2-Phosphoglycolate + H2O <=> Glycolate + Orthophosphate (R01334, EC 3.1.3.18). Catalysed by phosphoglycolate phosphatase: A464_3559.
  Hydrogen peroxide <=> Oxygen. 2 Hydrogen peroxide <=> Oxygen + 2 H2O (R00009, EC 1.11.1.6). Catalysed by catalase: A464_1273.
  Glycine <=> L-Serine. 5,10-Methylenetetrahydrofolate + Glycine + H2O <=> Tetrahydrofolate + L-Serine (R00945, EC 2.1.2.1). Catalysed by glycine hydroxymethyltransferase: A464_2667.
  Hydroxypyruvate <=> D-Glycerate. D-Glycerate + NAD+ <=> Hydroxypyruvate + NADH + H+ (R01388, EC 1.1.1.81). Catalysed by glyoxylate/hydroxypyruvate/2-ketogluconate reductase: A464_3730; glyoxylate/hydroxypyruvate reductase: A464_1067.
  Hydroxypyruvate <=> D-Glycerate. D-Glycerate + NADP+ <=> Hydroxypyruvate + NADPH + H+ (R01392, EC 1.1.1.79, 1.1.1.81). Catalysed by glyoxylate/hydroxypyruvate/2-ketogluconate reductase: A464_3730; glyoxylate/hydroxypyruvate reductase: A464_1067.
  Glycine <=> Ammonia. Glycine + Tetrahydrofolate + NAD+ <=> 5,10-Methylenetetrahydrofolate + Ammonia + CO2 + NADH + H+ (R01221, EC 1.4.1.27). Catalysed by glycine cleavage system P protein (glycine dehydrogenase): A464_3063; dihydrolipoyl dehydrogenase: A464_158; glycine cleavage system T protein (aminomethyltransferase): A464_3065; glycine cleavage system H protein: A464_3064.
  3,4-Dihydroxy-L-phenylalanine <=> 4,5-seco-Dopa. 3,4-Dihydroxy-L-phenylalanine + Oxygen <=> 4,5-seco-Dopa (R08836, EC 1.13.11.-). Catalysed by 4,5-DOPA dioxygenase extradiol: A464_3220.
  D-Fructose 6-phosphate <=> D-Mannose 6-phosphate. D-Mannose 6-phosphate <=> D-Fructose 6-phosphate (R00772, EC 5.3.1.8). Catalysed by mannose-6-phosphate isomerase: A464_1486.
  D-Mannose 6-phosphate <=> D-Mannose 1-phosphate (R01818, EC 5.4.2.8). Catalysed by phosphomannomutase: A464_2229, A464_685.
  D-Mannose 1-phosphate <=> GDP-mannose. GTP + D-Mannose 1-phosphate <=> Diphosphate + GDP-mannose (R00885, EC 2.7.7.13). Catalysed by mannose-1-phosphate guanylyltransferase: A464_2230, A464_684.
  Indoleglycerol phosphate <=> Indole. Indoleglycerol phosphate <=> Indole + D-Glyceraldehyde 3-phosphate (R02340, EC 4.2.1.20). Catalysed by tryptophan synthase alpha chain: A464_1823; tryptophan synthase beta chain: A464_1822.
  L-Methionine <=> S-Adenosyl-L-methionine. Orthophosphate + Diphosphate + S-Adenosyl-L-methionine <=> ATP + L-Methionine + H2O (R00177, EC 2.5.1.6). Catalysed by S-adenosylmethionine synthetase: A464_3111.
  Prephenate <=> L-Arogenate. Oxaloacetate + L-Arogenate <=> L-Aspartate + Prephenate (R01731, EC 2.6.1.57). Catalysed by aromatic-amino-acid transaminase: A464_4240.
  L-Arogenate <=> L-Phenylalanine. L-Arogenate <=> L-Phenylalanine + H2O + CO2 (R00691, EC 4.2.1.51, 4.2.1.91). Catalysed by cyclohexadienyl dehydratase: A464_2147; chorismate mutase / prephenate dehydratase: A464_2721.
  L-Lysine <=> Cadaverine. L-Lysine <=> Cadaverine + CO2 (R00462, EC 4.1.1.18). Catalysed by lysine decarboxylase: A464_239, A464_2671.
  L-Glutamate + L-Cysteine => gamma-L-Glutamyl-L-cysteine. ATP + L-Glutamate + L-Cysteine <=> ADP + Orthophosphate + gamma-L-Glutamyl-L-cysteine (R00894, EC 6.3.2.2). Catalysed by glutamate---cysteine ligase: A464_2841.
  trans,trans-Farnesyl diphosphate <=> di-trans,poly-cis-Undecaprenyl diphosphate. trans,trans-Farnesyl diphosphate + 8 Isopentenyl diphosphate <=> di-trans,poly-cis-Undecaprenyl diphosphate + 8 Diphosphate (R06447, EC 2.5.1.31). Catalysed by undecaprenyl diphosphate synthase: A464_225.
  trans,trans-Farnesyl diphosphate <=> all-trans-Octaprenyl diphosphate. trans,trans-Farnesyl diphosphate + 5 Isopentenyl diphosphate <=> all-trans-Octaprenyl diphosphate + 5 Diphosphate (R09248, EC 2.5.1.90). Catalysed by octaprenyl-diphosphate synthase: A464_3386.
  Acyl-carrier protein + Malonyl-CoA <=> Malonyl-[acyl-carrier protein]. Malonyl-CoA + Acyl-carrier protein <=> CoA + Malonyl-[acyl-carrier protein] (R01626, EC 2.3.1.39). Catalysed by [acyl-carrier-protein] S-malonyltransferase: A464_1128.
  Acetyl-CoA <=> Malonyl-CoA. ATP + Acetyl-CoA + HCO3- <=> ADP + Orthophosphate + Malonyl-CoA (R00742, EC 6.4.1.2). Catalysed by acetyl-CoA carboxylase, biotin carboxylase subunit: A464_3459; acetyl-CoA carboxylase carboxyl transferase subunit alpha: A464_237; acetyl-CoA carboxylase carboxyl transferase subunit beta: A464_2481; acetyl-CoA carboxylase biotin carboxyl carrier protein: A464_3458.
  Acetate <=> Acetyl-CoA. ATP + Acetate + CoA <=> AMP + Diphosphate + Acetyl-CoA (R00235, EC 6.2.1.1). Catalysed by acetyl-CoA synthetase: A464_4269.
  Propanoyl-CoA + Acetyl-CoA <=> 2-Methylacetoacetyl-CoA. Propanoyl-CoA + Acetyl-CoA <=> CoA + 2-Methylacetoacetyl-CoA (R00927, EC 2.3.1.16). Catalysed by acetyl-CoA acyltransferase: A464_2502, A464_4036.
  cis-beta-D-Glucosyl-2-hydroxycinnamate <=> cis-2-Hydroxycinnamate. cis-beta-D-Glucosyl-2-hydroxycinnamate + H2O <=> cis-2-Hydroxycinnamate + D-Glucose (R04998, EC 3.2.1.21). Catalysed by beta-glucosidase: A464_2289.
  Acetaldehyde <=> Acetate. Acetaldehyde + NADP+ + H2O <=> Acetate + NADPH + H+ (R00711, EC 1.2.1.-). Catalysed by aldehyde dehydrogenase: A464_3751.
  Malonyl-CoA <=> Dodecanoyl-[acyl-carrier protein]. Malonyl-CoA + Acetyl-CoA <=> Dodecanoyl-[acyl-carrier protein] (R11671). Catalysed by 3-oxoacyl-[acyl-carrier protein] reductase: A464_1129; enoyl-[acyl-carrier protein] reductase I: A464_1791; [acyl-carrier-protein] S-malonyltransferase: A464_1128.
  L-Aspartate <=> Oxaloacetate. L-Aspartate + 2-Oxoglutarate <=> Oxaloacetate + L-Glutamate (R00355, EC 2.6.1.1). Catalysed by aspartate aminotransferase: A464_926.
  Oxaloacetate <=> Phosphoenolpyruvate. ATP + Oxaloacetate <=> ADP + Phosphoenolpyruvate + CO2 (R00341, EC 4.1.1.49). Catalysed by phosphoenolpyruvate carboxykinase (ATP): A464_3578.
  Pyruvate <=> Phosphoenolpyruvate. ATP + Pyruvate + H2O <=> AMP + Phosphoenolpyruvate + Orthophosphate (R00199, EC 2.7.9.2). Catalysed by pyruvate, water dikinase: A464_1395.
  Pyruvate <=> Phosphoenolpyruvate. ATP + Pyruvate <=> ADP + Phosphoenolpyruvate (R00200, EC 2.7.1.40). Catalysed by pyruvate kinase: A464_1411, A464_1976.
  Pyruvate <=> Acetyl-CoA. Pyruvate + CoA + NAD+ <=> Acetyl-CoA + CO2 + NADH + H+ (R00209, EC 1.2.1.104). Catalysed by pyruvate dehydrogenase E1 component: A464_156; dihydrolipoyl dehydrogenase: A464_158; pyruvate dehydrogenase E2 component (dihydrolipoyllysine-residue acetyltransferase): A464_157.
  Pyruvate <=> Acetyl-CoA. 2 Reduced ferredoxin + Acetyl-CoA + CO2 + 2 H+ <=> 2 Oxidized ferredoxin + Pyruvate + CoA (R01196, EC 1.2.7.1). Catalysed by pyruvate-ferredoxin/flavodoxin oxidoreductase: A464_1689.
  4-Coumarate <=> 4-Hydroxystyrene. 4-Coumarate <=> 4-Hydroxystyrene + CO2 (R02952, EC 4.1.1.102). Catalysed by flavin prenyltransferase: A464_2473, A464_2939.
  Sinapyl alcohol <=> Syringyl lignin (R03919, EC 1.11.1.21). Catalysed by catalase-peroxidase: A464_4136.
  L-Tyrosine <=> 3-(4-Hydroxyphenyl)pyruvate. L-Tyrosine + 2-Oxoglutarate <=> 3-(4-Hydroxyphenyl)pyruvate + L-Glutamate (R00734, EC 2.6.1.1, 2.6.1.57, 2.6.1.9). Catalysed by aspartate aminotransferase: A464_926; histidinol-phosphate aminotransferase: A464_2201; aromatic-amino-acid transaminase: A464_4240.
  Coniferyl alcohol <=> Guaiacyl lignin (R02596, EC 1.11.1.21). Catalysed by catalase-peroxidase: A464_4136.
  4-Coumaryl alcohol <=> p-Hydroxyphenyl lignin (R04007, EC 1.11.1.21). Catalysed by catalase-peroxidase: A464_4136.
  Dimethylallyl diphosphate <=> tRNA containing 6-isopentenyladenosine. Dimethylallyl diphosphate + tRNA adenine <=> Diphosphate + tRNA containing 6-isopentenyladenosine (R01122, EC 2.5.1.75). Catalysed by tRNA dimethylallyltransferase: A464_4365.
  Dimethylallyl diphosphate <=> 1-Hydroxy-2-methyl-2-butenyl 4-diphosphate. Dimethylallyl diphosphate + 2 Oxidized ferredoxin + H2O <=> 1-Hydroxy-2-methyl-2-butenyl 4-diphosphate + 2 Reduced ferredoxin + 2 H+ (R08210, EC 1.17.7.4). Catalysed by 4-hydroxy-3-methylbut-2-en-1-yl diphosphate reductase: A464_48.
  Menaquinone <=> Menaquinol. Menaquinone + H+ + NADH <=> Menaquinol + NAD+ (R02964, EC 1.6.5.2). Catalysed by NAD(P)H dehydrogenase (quinone): A464_1058; NAD(P)H dehydrogenase (quinone): A464_4408.
  Isochorismate <=> (2S,3S)-2,3-Dihydro-2,3-dihydroxybenzoate. Isochorismate + H2O <=> (2S,3S)-2,3-Dihydro-2,3-dihydroxybenzoate + Pyruvate (R03037, EC 3.3.2.1). Catalysed by bifunctional isochorismate lyase / aryl carrier protein: A464_570.
  (2S,3S)-2,3-Dihydro-2,3-dihydroxybenzoate <=> 2,3-Dihydroxybenzoate. (2S,3S)-2,3-Dihydro-2,3-dihydroxybenzoate + NAD+ <=> 2,3-Dihydroxybenzoate + NADH + H+ (R01505, EC 1.3.1.28). Catalysed by 2,3-dihydro-2,3-dihydroxybenzoate dehydrogenase: A464_571.
  2,3-Dihydroxybenzoate <=> Enterochelin. 6 ATP + 3 2,3-Dihydroxybenzoate + 3 L-Serine <=> Enterochelin + 6 AMP + 6 Diphosphate (R07644, EC 6.3.2.14). Catalysed by bifunctional isochorismate lyase / aryl carrier protein: A464_570; enterobactin synthetase component D / holo-[acyl-carrier protein] synthase: A464_556; 2,3-dihydroxybenzoate---[aryl-carrier protein] ligase: A464_569; L-serine---[L-seryl-carrier protein] ligase: A464_561.
  Phylloquinol <=> Phylloquinone. Phylloquinone + NADH + H+ <=> Phylloquinol + NAD+ (R03816, EC 1.6.5.2). Catalysed by NAD(P)H dehydrogenase (quinone): A464_1058; NAD(P)H dehydrogenase (quinone): A464_4408.
  L-Valine <=> 3-Methyl-2-oxobutanoic acid. L-Valine + Pyruvate <=> 3-Methyl-2-oxobutanoic acid + L-Alanine (R01215, EC 2.6.1.66). Catalysed by valine--pyruvate aminotransferase: A464_3746; alanine-synthesizing transaminase: A464_2446.
  2-Oxoglutarate <=> Succinyl-CoA. 2-Oxoglutarate + CoA + NAD+ <=> Succinyl-CoA + CO2 + NADH + H+ (R08549, EC 1.2.1.105). Catalysed by 2-oxoglutarate dehydrogenase E1 component: A464_704; dihydrolipoyl dehydrogenase: A464_158; 2-oxoglutarate dehydrogenase E2 component (dihydrolipoamide succinyltransferase): A464_705.
  L-Glutamate <=> 2-Oxoglutarate. 2 L-Glutamate + NADP+ <=> L-Glutamine + 2-Oxoglutarate + NADPH + H+ (R00114, EC 1.4.1.13). Catalysed by glutamate synthase (NADPH) large chain: A464_3418; glutamate synthase (NADPH) small chain: A464_3419.
  L-Glutamate <=> L-Glutamyl 5-phosphate. ATP + L-Glutamate <=> ADP + L-Glutamyl 5-phosphate (R00239, EC 2.7.2.11). Catalysed by glutamate 5-kinase: A464_278.
  L-Glutamate <=> N-Acetyl-L-glutamate. Acetyl-CoA + L-Glutamate <=> CoA + N-Acetyl-L-glutamate (R00259, EC 2.3.1.1). Catalysed by amino-acid N-acetyltransferase: A464_3008.
  N-Acetyl-L-glutamate <=> N-Acetyl-L-glutamate 5-phosphate. ATP + N-Acetyl-L-glutamate <=> ADP + N-Acetyl-L-glutamate 5-phosphate (R02649, EC 2.7.2.8). Catalysed by acetylglutamate kinase: A464_4150.
  Uroporphyrinogen I <=> Coproporphyrinogen I. Uroporphyrinogen I <=> Coproporphyrinogen I + 4 CO2 (R04972, EC 4.1.1.37). Catalysed by uroporphyrinogen decarboxylase: A464_4179.
  Heme <=> Heme O. Heme + H2O + trans,trans-Farnesyl diphosphate <=> Heme O + Diphosphate (R07411, EC 2.5.1.141). Catalysed by heme o synthase: A464_391.
  3-Phospho-D-glycerate <=> 3-Phospho-D-glyceroyl phosphate. ATP + 3-Phospho-D-glycerate <=> ADP + 3-Phospho-D-glyceroyl phosphate (R01512, EC 2.7.2.3). Catalysed by phosphoglycerate kinase: A464_3091.
  3-Phospho-D-glycerate <=> 3-Phosphonooxypyruvate. 3-Phospho-D-glycerate + NAD+ <=> 3-Phosphonooxypyruvate + NADH + H+ (R01513, EC 1.1.1.95). Catalysed by D-3-phosphoglycerate dehydrogenase / 2-oxoglutarate reductase: A464_3072.
  L-Serine <=> Pyruvate. L-Serine <=> Pyruvate + Ammonia (R00220, EC 4.3.1.17, 4.3.1.19). Catalysed by L-serine dehydratase: A464_1927, A464_2322, A464_2996, A464_3324; threonine dehydratase: A464_3329, A464_3964.
  L-Serine <=> O-Phospho-L-serine. O-Phospho-L-serine + H2O <=> L-Serine + Orthophosphate (R00582, EC 3.1.3.3). Catalysed by phosphoserine phosphatase: A464_4621.
  O-Phospho-L-serine <=> 3-Phosphonooxypyruvate. O-Phospho-L-serine + 2-Oxoglutarate <=> 3-Phosphonooxypyruvate + L-Glutamate (R04173, EC 2.6.1.52). Catalysed by phosphoserine aminotransferase: A464_904.
  L-Cystathionine <=> L-Homocysteine. L-Cystathionine + H2O <=> L-Homocysteine + Ammonia + Pyruvate (R01286, EC 4.4.1.13). Catalysed by cysteine-S-conjugate beta-lyase: A464_3195; cysteine-S-conjugate beta-lyase: A464_1482.
  L-Homocysteine <=> L-Methionine. 5-Methyltetrahydrofolate + L-Homocysteine <=> Tetrahydrofolate + L-Methionine (R00946, EC 2.1.1.13). Catalysed by 5-methyltetrahydrofolate--homocysteine methyltransferase: A464_4199.
  2-(2'-Methylthio)ethylmalic acid <=> 3-(2'-Methylthio)ethylmalic acid (R08620, EC 4.2.1.170). Catalysed by 3-isopropylmalate/(R)-2-methylmalate dehydratase large subunit: A464_105.
  2-Oxo-5-methylthiopentanoic acid <=> Homomethionine. 2-Oxo-5-methylthiopentanoic acid + L-Amino acid <=> Homomethionine + 2-Oxo acid (R08622, EC 2.6.1.-). Catalysed by branched-chain amino acid aminotransferase: A464_3962.
  L-Homocysteine <=> L-Methionine. 5-Methyltetrahydropteroyltri-L-glutamate + L-Homocysteine <=> Tetrahydropteroyltri-L-glutamate + L-Methionine (R04405, EC 2.1.1.14). Catalysed by 5-methyltetrahydropteroyltriglutamate--homocysteine methyltransferase: A464_4020.
  L-Homocysteine <=> L-Methionine. S-Methyl-L-methionine + L-Homocysteine <=> 2 L-Methionine (R11063, EC 2.1.1.10). Catalysed by homocysteine S-methyltransferase: A464_326.
  D-Glycerate <=> 2-Phospho-D-glycerate. D-Glycerate + ATP <=> 2-Phospho-D-glycerate + ADP (R08572, EC 2.7.1.165). Catalysed by glycerate 2-kinase: A464_2605, A464_2983, A464_3333.
  2-Phospho-D-glycerate <=> Phosphoenolpyruvate. 2-Phospho-D-glycerate <=> Phosphoenolpyruvate + H2O (R00658, EC 4.2.1.11). Catalysed by enolase 1/2/3: A464_2977.
  2-Phospho-D-glycerate <=> 3-Phospho-D-glycerate (R01518, EC 5.4.2.11, 5.4.2.12). Catalysed by 2,3-bisphosphoglycerate-dependent phosphoglycerate mutase: A464_729; 2,3-bisphosphoglycerate-independent phosphoglycerate mutase: A464_3781; 2,3-bisphosphoglycerate-dependent phosphoglycerate mutase: A464_4628.
  Ammonia <=> Carbamoyl phosphate. ATP + Ammonia + HCO3- <=> ADP + Carbamoyl phosphate + H2O (R00150, EC 2.7.2.2). Catalysed by carbamate kinase: A464_3089, A464_4455.
  Ammonia <=> L-Glutamine. L-Glutamine + H2O <=> L-Glutamate + Ammonia (R00256, EC 3.5.1.2, 6.3.5.5). Catalysed by glutaminase: A464_1546; carbamoyl-phosphate synthase large subunit: A464_55; carbamoyl-phosphate synthase small subunit: A464_54.
  L-Proline <=> (S)-1-Pyrroline-5-carboxylate. L-Proline + NAD+ <=> (S)-1-Pyrroline-5-carboxylate + NADH + H+ (R01248, EC 1.5.1.2). Catalysed by pyrroline-5-carboxylate reductase: A464_343.
  L-Proline <=> (S)-1-Pyrroline-5-carboxylate. L-Proline + NADP+ <=> (S)-1-Pyrroline-5-carboxylate + NADPH + H+ (R01251, EC 1.5.1.2). Catalysed by pyrroline-5-carboxylate reductase: A464_343.
  L-Proline <=> (S)-1-Pyrroline-5-carboxylate. L-Proline + Quinone <=> (S)-1-Pyrroline-5-carboxylate + Hydroquinone (R01253, EC 1.5.5.2). Catalysed by RHH-type transcriptional regulator, proline utilization regulon repressor / proline dehydrogenase / delta 1-pyrroline-5-carboxylate dehydrogenase: A464_1062.
  ATP + Glycerol <=> ADP + sn-Glycerol 3-phosphate (R00847, EC 2.7.1.30). Catalysed by glycerol kinase: A464_4115.
  Links Glycerol and Glycerone. Glycerol + NAD+ <=> Glycerone + NADH + H+ (R01034, EC 1.1.1.6). Catalysed by glycerol dehydrogenase: A464_4137.
  Phosphatidate <=> CDP-diacylglycerol. CDP-diacylglycerol + H2O <=> CMP + Phosphatidate (R01797, EC 3.6.1.26). Catalysed by CDP-diacylglycerol pyrophosphatase: A464_4104.
  CDP-diacylglycerol <=> Phosphatidylserine. CDP-diacylglycerol + L-Serine <=> CMP + Phosphatidylserine (R01800, EC 2.7.8.8). Catalysed by CDP-diacylglycerol---serine O-phosphatidyltransferase: A464_2710.
  Phosphatidylserine <=> Phosphatidylethanolamine. Phosphatidylserine <=> Phosphatidylethanolamine + CO2 (R02055, EC 4.1.1.65). Catalysed by phosphatidylserine decarboxylase: A464_4357.
  Phosphatidate <=> CDP-diacylglycerol. CTP + Phosphatidate <=> Diphosphate + CDP-diacylglycerol (R01799, EC 2.7.7.41). Catalysed by phosphatidate cytidylyltransferase: A464_226.
  Phosphatidate <=> 1-Acyl-sn-glycerol 3-phosphate. Phosphatidate + CoA <=> 1-Acyl-sn-glycerol 3-phosphate + Acyl-CoA (R02241, EC 2.3.1.51). Catalysed by 1-acyl-sn-glycerol-3-phosphate acyltransferase: A464_3205.
